alanine synthesis in Arabidopsis thaliana
Subsystem of Arnold2014_WT_cold_Loopless_Cyclic_Nmin (HAHerrmann/FluxSamplingCol0Fum2), a genome-scale metabolic model of Arabidopsis thaliana. It holds 3 reactions and 4 genes.

reaction | equation | compartment | EC | gene rule | PMID
Ala transaminase | Glutamate + Pyruvate <-> Alanine + alpha-Ketoglutarate, 2-Oxoglutarate | chloroplast | 2.6.1.2 | GGT1 or AOAT2 or AlaAT1 | -
Ala transaminase | Pyruvate + Glutamate <-> alpha-Ketoglutarate, 2-Oxoglutarate + Alanine | mitochondrion | 2.6.1.2 | ALAAT2 or AlaAT1 | -
Ala transaminase | Glutamate + Pyruvate <-> alpha-Ketoglutarate, 2-Oxoglutarate + Alanine | peroxisome | 2.6.1.2 | GGT1 or AOAT2 | -